Metabolic pathways - Mycolicibacterium hassiacum (part 7 of 9)
KEGG pathway mhas01100
Organism: Mycolicibacterium hassiacum (Prokaryotes > Bacteria > Actinomycetota > Mycolicibacterium)
Genes are placed on KEGG's reference pathway by orthology. The organism may not use every step.

[Further reactions]
* D-Alanine <=> D-Alanyl-D-alanine. ATP + 2 D-Alanine <=> ADP + Orthophosphate + D-Alanyl-D-alanine (R01150, EC 6.3.2.4). Catalysed by D-alanine-D-alanine ligase: ddl (MHAS_00958).
* Pyruvate <=> Mercaptopyruvate. Mercaptopyruvate + Thioredoxin <=> Hydrogen sulfide + Pyruvate + Thioredoxin disulfide (R03105, EC 2.8.1.2). Catalysed by thiosulfate/3-mercaptopyruvate sulfurtransferase: sseA (MHAS_00487), MHAS_03597, sseB (MHAS_03790).
* Pyruvate <=> Acetate. Pyruvate + Ubiquinone + H2O <=> Acetate + Ubiquinol + CO2 (R03145, EC 1.2.5.1). Catalysed by pyruvate dehydrogenase (quinone): poxB (MHAS_00858).
* L-Cysteine + [Enzyme]-cysteine <=> [Enzyme]-S-sulfanylcysteine. [Enzyme]-cysteine + L-Cysteine <=> [Enzyme]-S-sulfanylcysteine + L-Alanine (R07460, EC 2.8.1.7). Catalysed by cysteine desulfurase: iscS (MHAS_00918).
* 3-Sulfino-L-alanine <=> Hypotaurine. 3-Sulfino-L-alanine <=> Hypotaurine + CO2 (R02466, EC 4.1.1.15). Catalysed by glutamate decarboxylase: gadB.
* Taurine <=> L-Cysteate. L-Cysteate <=> Taurine + CO2 (R01682, EC 4.1.1.15). Catalysed by glutamate decarboxylase: gadB.
* Phosphoenolpyruvate <=> Pyruvate. Nucleoside triphosphate + Pyruvate <=> NDP + Phosphoenolpyruvate (R02320, EC 2.7.1.40). Catalysed by pyruvate kinase: pyk.
* Phosphoenolpyruvate <=> Enolpyruvoyl-2-diphospho-5'-guanosine. Phosphoenolpyruvate + GTP <=> Enolpyruvoyl-2-diphospho-5'-guanosine + Diphosphate (R12646, EC 2.7.7.105). Catalysed by 2-phospho-L-lactate/phosphoenolpyruvate guanylyltransferase: cofC_1.
* Enolpyruvoyl-2-diphospho-5'-guanosine <=> Dehydro coenzyme F420-0. Enolpyruvoyl-2-diphospho-5'-guanosine + 7,8-Didemethyl-8-hydroxy-5-deazariboflavin <=> GMP + Dehydro coenzyme F420-0 (R12648, EC 2.7.8.28). Catalysed by LPPG:FO 2-phospho-L-lactate transferase: cofD.
* Dehydro coenzyme F420-0 <=> Coenzyme F420-0. Coenzyme F420-0 + FMN <=> Dehydro coenzyme F420-0 + Reduced FMN (R12720, EC 1.3.8.17). Catalysed by dehydro coenzyme F420 reductase / coenzyme F420-0:L-glutamate ligase / coenzyme F420-1:gamma-L-glutamate ligase: fbiB.
* Oxaloacetate <=> L-Aspartate. L-Aspartate + H2O + Oxygen <=> Oxaloacetate + Ammonia + Hydrogen peroxide (R00357, EC 1.4.3.16). Catalysed by L-aspartate oxidase: nadB.
* 2-Oxoglutarate <=> Succinyl-CoA. 2-Oxoglutarate + CoA + NAD+ <=> Succinyl-CoA + CO2 + NADH + H+ (R08549, EC 1.2.1.105). Catalysed by dihydrolipoyl dehydrogenase: lpdC; multifunctional 2-oxoglutarate metabolism enzyme: kgd.
* D-Glutamate <=> D-Glutamine. D-Glutamine + H2O <=> D-Glutamate + Ammonia (R01579, EC 3.5.1.2). Catalysed by phosphoribosylformylglycinamidine synthase subunit PurQ / glutaminase: purQ.
* (3S)-Citramalyl-CoA <=> (S)-2-Methylmalate. Succinyl-CoA + (S)-2-Methylmalate <=> Succinate + (3S)-Citramalyl-CoA (R03154, EC 2.8.3.22). Catalysed by itaconate CoA-transferase: smtB_2 (MHAS_02595), uctC_2 (MHAS_03152).
* Lanosterol <=> 4,4-Dimethyl-5alpha-cholesta-8,14,24-trien-3beta-ol. Lanosterol + 6 Reduced ferredoxin + 6 H+ + 3 Oxygen <=> 4,4-Dimethyl-5alpha-cholesta-8,14,24-trien-3beta-ol + Formate + 6 Oxidized ferredoxin + 4 H2O (R12323, EC 1.14.15.36). Catalysed by sterol 14alpha-demethylase: MHAS_03647.
* Succinate semialdehyde <=> 2,4-Dihydroxyhept-2-enedioate. Succinate semialdehyde + Pyruvate <=> 2,4-Dihydroxyhept-2-enedioate (R01647, EC 4.1.2.52). Catalysed by 4-hydroxy-2-oxoheptanedioate aldolase: garL_2 (MHAS_02517), hpcH (MHAS_03136).
* 2-Hydroxy-2,4-pentadienoate <=> 2-Hydroxy-6-oxonona-2,4-diene-1,9-dioate. 2-Hydroxy-2,4-pentadienoate + Succinate <=> 2-Hydroxy-6-oxonona-2,4-diene-1,9-dioate + H2O (R02603, EC 3.7.1.14). Catalysed by 2-hydroxy-6-oxonona-2,4-dienedioate hydrolase: mhpC, hsaD_3, hsaD_4.
* 2-Hydroxy-2,4-pentadienoate <=> 2-Hydroxy-6-oxoocta-2,4,7-trienoate. 2-Hydroxy-6-oxoocta-2,4,7-trienoate + H2O <=> 2-Hydroxy-2,4-pentadienoate + Acrylic acid (R05362, EC 3.7.1.9). Catalysed by 2-hydroxymuconate-semialdehyde hydrolase: xylF.
* 2-Methylpropanoyl-CoA <=> 2-Methylprop-2-enoyl-CoA. 2-Methylpropanoyl-CoA + Acceptor <=> 2-Methylprop-2-enoyl-CoA + Reduced acceptor (R02661, EC 1.3.8.5, 1.3.8.7). Catalysed by acyl-CoA dehydrogenase: carC_1, bcd, bbsG_1, acdA_4, MHAS_02471, bbsG_2, mmgC_5, MHAS_02597, bbsG_3, MHAS_03063, MHAS_03073, MHAS_03154, carC_5, mmgC_9, MHAS_04052, bbsG_4; short-chain 2-methylacyl-CoA dehydrogenase: acdA_3 (MHAS_01111).
* 2-Methylprop-2-enoyl-CoA <=> (S)-3-Hydroxyisobutyryl-CoA. 2-Methylprop-2-enoyl-CoA + H2O <=> (S)-3-Hydroxyisobutyryl-CoA (R04224, EC 4.2.1.17). Catalysed by enoyl-CoA hydratase: MHAS_00905, MHAS_01117, MHAS_02122, echA8_12; 3-hydroxyacyl-CoA dehydrogenase / enoyl-CoA hydratase / 3-hydroxybutyryl-CoA epimerase: fadJ.
* (S)-3-Hydroxyisobutyrate <=> (S)-Methylmalonate semialdehyde. (S)-3-Hydroxyisobutyrate + NAD+ <=> (S)-Methylmalonate semialdehyde + NADH + H+ (R05066, EC 1.1.1.31). Catalysed by 3-hydroxyisobutyrate dehydrogenase: mmsB_1 (MHAS_00273), garR_2 (MHAS_02561).
* (S)-Methylmalonate semialdehyde <=> Propanoyl-CoA. (S)-Methylmalonate semialdehyde + CoA + NAD+ <=> Propanoyl-CoA + CO2 + NADH + H+ (R00935, EC 1.2.1.27). Catalysed by malonate-semialdehyde dehydrogenase (acetylating) / methylmalonate-semialdehyde dehydrogenase: bauC.
* (S)-Methylmalonate semialdehyde <=> Methylmalonate. (S)-Methylmalonate semialdehyde + NAD+ + H2O <=> Methylmalonate + NADH + H+ (R03869, EC 1.2.1.3). Catalysed by aldehyde dehydrogenase (NAD+): geoB_1, aldA_1, MHAS_00765, MHAS_01019, ald_1, ald_3, ald_4, geoB_3, aldA_2, betB, ald_5, geoB_4, ald_6, ald_7, MHAS_03643, geoB_5, calB_2, geoB_6, MHAS_04974.
* (S)-Methylmalonate semialdehyde <=> L-3-Aminoisobutanoate. L-3-Aminoisobutanoate + 2-Oxoglutarate <=> (S)-Methylmalonate semialdehyde + L-Glutamate (R04188, EC 2.6.1.22). Catalysed by 4-aminobutyrate aminotransferase / (S)-3-amino-2-methylpropionate transaminase / 5-aminovalerate transaminase: gabT.
* 2-Methylpropanoyl-CoA <=> [Dihydrolipoyllysine-residue (2-methylpropanoyl)transferase] S-(2-methylpropanoyl)dihydrolipoyllysine. 2-Methylpropanoyl-CoA + Enzyme N6-(dihydrolipoyl)lysine <=> CoA + [Dihydrolipoyllysine-residue (2-methylpropanoyl)transferase] S-(2-methylpropanoyl)dihydrolipoyllysine (R02662, EC 2.3.1.168). Catalysed by 2-oxoisovalerate dehydrogenase E2 component (dihydrolipoyl transacylase): bkdC.
* D-Phenylalanine <=> Phenylpyruvate. D-Phenylalanine + H2O + Quinone <=> Phenylpyruvate + Ammonia + Hydroquinone (R01374, EC 1.4.5.1). Catalysed by D-amino-acid dehydrogenase: dadA1 (MHAS_00680).
* 2-Phenylacetamide <=> Phenylacetic acid. 2-Phenylacetamide + H2O <=> Phenylacetic acid + Ammonia (R02540, EC 3.5.1.4). Catalysed by amidase: aam (MHAS_01045), amiA2 (MHAS_01371), amiC_2 (MHAS_02538), amiB2 (MHAS_02786), nylA (MHAS_04334).
* L-Phenylalanine <=> 2-Phenylacetamide. L-Phenylalanine + Oxygen <=> 2-Phenylacetamide + CO2 (R00698, EC 1.11.1.21). Catalysed by catalase-peroxidase: katG2 (MHAS_01910).
* 4-Coumaryl alcohol <=> p-Hydroxyphenyl lignin (R04007, EC 1.11.1.21). Catalysed by catalase-peroxidase: katG2.
* Coniferyl alcohol <=> Guaiacyl lignin (R02596, EC 1.11.1.21). Catalysed by catalase-peroxidase: katG2.
* Sinapyl alcohol <=> Syringyl lignin (R03919, EC 1.11.1.21). Catalysed by catalase-peroxidase: katG2.
* Itaconate <=> Itaconyl-CoA. ATP + Itaconate + CoA <=> ADP + Orthophosphate + Itaconyl-CoA (R02404, EC 6.2.1.5). Catalysed by succinyl-CoA synthetase alpha subunit: sucD; succinyl-CoA synthetase beta subunit: sucC.
* Itaconate <=> Itaconyl-CoA. Succinyl-CoA + Itaconate <=> Succinate + Itaconyl-CoA (R02407, EC 2.8.3.-). Catalysed by itaconate CoA-transferase: smtB_2, uctC_2.
* D-Fructose 6-phosphate <=> D-Fructose 1,6-bisphosphate. Diphosphate + D-Fructose 6-phosphate <=> Orthophosphate + D-Fructose 1,6-bisphosphate (R00764, EC 2.7.1.90). Catalysed by ATP-dependent phosphofructokinase / diphosphate-dependent phosphofructokinase: pfkA.
* GTP <=> GMP. GTP + H2O <=> GMP + Diphosphate (R00426, EC 3.6.1.9). Catalysed by nucleoside triphosphate diphosphatase: mazG.
* GTP <=> Guanosine 3'-diphosphate 5'-triphosphate. ATP + GTP <=> AMP + Guanosine 3'-diphosphate 5'-triphosphate (R00429, EC 2.7.6.5). Catalysed by GTP diphosphokinase / guanosine-3',5'-bis(diphosphate) 3'-diphosphatase: relA_2 (MHAS_02253).
* Guanosine 3'-diphosphate 5'-triphosphate <=> Guanosine 3',5'-bis(diphosphate). Guanosine 3'-diphosphate 5'-triphosphate + H2O <=> Guanosine 3',5'-bis(diphosphate) + Orthophosphate (R03409, EC 3.6.1.11, 3.6.1.40). Catalysed by exopolyphosphatase / guanosine-5'-triphosphate,3'-diphosphate pyrophosphatase: gppA_1 (MHAS_03287), gppA_2 (MHAS_04864).
* Guanosine 3',5'-bis(diphosphate) <=> GDP. Guanosine 3',5'-bis(diphosphate) + H2O <=> GDP + Diphosphate (R00336, EC 3.1.7.2). Catalysed by GTP diphosphokinase / guanosine-3',5'-bis(diphosphate) 3'-diphosphatase: relA_2.
* GDP <=> GTP. GTP + Pyruvate <=> GDP + Phosphoenolpyruvate (R00430, EC 2.7.1.40). Catalysed by pyruvate kinase: pyk.
* GTP <=> 3',5'-Cyclic GMP. GTP <=> 3',5'-Cyclic GMP + Diphosphate (R00434, EC 4.6.1.1). Catalysed by adenylate cyclase: MHAS_01496, cyaB_3 (MHAS_02650), MHAS_02784, cyaB_5 (MHAS_03848).
* Guanosine <=> Guanine. Guanosine + H2O <=> Guanine + D-Ribose (R01677, EC 3.2.2.1). Catalysed by purine nucleosidase: rihA (MHAS_00393).
* Guanine <=> GMP. GMP + Diphosphate <=> Guanine + 5-Phospho-alpha-D-ribose 1-diphosphate (R01229, EC 2.4.2.8). Catalysed by hypoxanthine phosphoribosyltransferase: hpt (MHAS_03832).
* Xanthosine <=> Xanthine. Xanthosine + H2O <=> Xanthine + D-Ribose (R02143, EC 3.2.2.1). Catalysed by purine nucleosidase: rihA.
* Xanthine <=> Xanthosine 5'-phosphate. Xanthosine 5'-phosphate + Diphosphate <=> Xanthine + 5-Phospho-alpha-D-ribose 1-diphosphate (R02142, EC 2.4.2.8). Catalysed by hypoxanthine phosphoribosyltransferase: hpt.
* Xanthosine 5'-phosphate <=> Xanthosine. Xanthosine 5'-phosphate + H2O <=> Xanthosine + Orthophosphate (R02719, EC 3.1.3.5). Catalysed by 5'-nucleotidase: nagD_1.
* Xanthosine <=> Xanthine. Xanthosine + Orthophosphate <=> Xanthine + alpha-D-Ribose 1-phosphate (R02297, EC 2.4.2.1). Catalysed by purine-nucleoside phosphorylase: punA.
* dGTP <=> dGMP. dGTP + H2O <=> dGMP + Diphosphate (R01855, EC 3.6.1.-). Catalysed by XTP/dITP diphosphohydrolase: MHAS_02660; XTP/dITP diphosphohydrolase: MHAS_02660, mazG.
* dGTP <=> Deoxyguanosine. dGTP + H2O <=> Deoxyguanosine + Triphosphate (R01856, EC 3.1.5.1). Catalysed by dGTPase: dgt (MHAS_01379).
* Deoxyguanosine <=> dGMP. dGMP + H2O <=> Deoxyguanosine + Orthophosphate (R01968, EC 3.1.3.5). Catalysed by 5'-nucleotidase: nagD_1.
* Deoxyguanosine <=> Guanine. Deoxyguanosine + Orthophosphate <=> Guanine + 2-Deoxy-D-ribose 1-phosphate (R01969, EC 2.4.2.1). Catalysed by purine-nucleoside phosphorylase: punA.
* Dihydrofolate <=> Folate. Dihydrofolate + NAD+ <=> Folate + NADH + H+ (R02235, EC 1.5.1.3). Catalysed by dihydrofolate reductase: folA.
* Folate <=> Tetrahydrofolate. Tetrahydrofolate + 2 NAD+ <=> Folate + 2 NADH + 2 H+ (R00937, EC 1.5.1.3). Catalysed by dihydrofolate reductase: folA.
* Tetrahydrofolate <=> 10-Formyltetrahydrofolate. 10-Formyltetrahydrofolate + H2O <=> Formate + Tetrahydrofolate (R00944, EC 3.5.1.10). Catalysed by formyltetrahydrofolate deformylase: purU (MHAS_00801).
* Folinic acid <=> 5,10-Methenyltetrahydrofolate. ATP + Folinic acid + H+ <=> ADP + Orthophosphate + 5,10-Methenyltetrahydrofolate (R02301, EC 6.3.3.2). Catalysed by 5-formyltetrahydrofolate cyclo-ligase: MHAS_03348.
* Tetrahydrofolate <=> 10-Formyltetrahydrofolate. L-Methionyl-tRNA + 10-Formyltetrahydrofolate <=> Tetrahydrofolate + N-Formylmethionyl-tRNA (R03940, EC 2.1.2.9). Catalysed by methionyl-tRNA formyltransferase: fmt (MHAS_02174).
* Tetrahydrofolate <=> 5,10-Methenyltetrahydrofolate. 5'-Phosphoribosylglycinamide + 5,10-Methenyltetrahydrofolate + H2O <=> 5'-Phosphoribosyl-N-formylglycinamide + Tetrahydrofolate (R04326, EC 2.1.2.2). Catalysed by phosphoribosylglycinamide formyltransferase 1: purN.
* Folate <=> Tetrahydrofolate. Tetrahydrofolate + 2 NADP+ <=> Folate + 2 NADPH + 2 H+ (R00940, EC 1.5.1.3). Catalysed by dihydrofolate reductase: folA.
* Dihydrofolate <=> Folate. Dihydrofolate + NADP+ <=> Folate + NADPH + H+ (R02236, EC 1.5.1.3). Catalysed by dihydrofolate reductase: folA.
* L-Methionine <=> Methanethiol. O-Acetyl-L-homoserine + Methanethiol <=> L-Methionine + Acetate (R00651, EC 2.5.1.49). Catalysed by O-acetylhomoserine (thiol)-lyase: megL (MHAS_00418).
* Thiosulfate <=> Sulfite. Thiosulfate + Cyanide ion <=> Sulfite + Thiocyanate (R01931, EC 2.8.1.1). Catalysed by thiosulfate/3-mercaptopyruvate sulfurtransferase: sseA, MHAS_03597, sseB.
* Adenylyl sulfate <=> P1,P4-Bis(5'-adenosyl)tetraphosphate. Adenylyl sulfate + ATP <=> Sulfate + P1,P4-Bis(5'-adenosyl)tetraphosphate (R01618, EC 2.7.7.53). Catalysed by ATP adenylyltransferase: MHAS_02275.
* AMP <=> Adenosine. ATP + Adenosine <=> ADP + AMP (R00185, EC 2.7.1.20). Catalysed by adenosine kinase: adoK (MHAS_01505).
* Adenosine <=> Adenine. Adenosine + H2O <=> Adenine + D-Ribose (R01245, EC 3.2.2.1). Catalysed by purine nucleosidase: rihA.
* Adenosine <=> Adenine. Adenosine + Orthophosphate <=> Adenine + alpha-D-Ribose 1-phosphate (R01561, EC 2.4.2.1). Catalysed by purine-nucleoside phosphorylase: punA; purine-nucleoside/S-methyl-5'-thioadenosine phosphorylase / adenosine deaminase: MHAS_01551.
* AMP <=> Adenine. AMP + Diphosphate <=> Adenine + 5-Phospho-alpha-D-ribose 1-diphosphate (R00190, EC 2.4.2.7). Catalysed by adenine phosphoribosyltransferase: apt (MHAS_02254).
* P1,P4-Bis(5'-adenosyl)tetraphosphate <=> ADP. ADP + ATP <=> Orthophosphate + P1,P4-Bis(5'-adenosyl)tetraphosphate (R00126, EC 2.7.7.53). Catalysed by ATP adenylyltransferase: MHAS_02275.
* ATP <=> AMP. ATP + H2O <=> AMP + Diphosphate (R00087, EC 3.6.1.9). Catalysed by nucleoside triphosphate diphosphatase: mazG.
* ATP <=> 3',5'-Cyclic AMP. ATP <=> 3',5'-Cyclic AMP + Diphosphate (R00089, EC 4.6.1.1). Catalysed by adenylate cyclase: MHAS_01496, cyaB_3, MHAS_02784, cyaB_5.
* dATP <=> dADP. dATP + Pyruvate <=> dADP + Phosphoenolpyruvate (R01138, EC 2.7.1.40). Catalysed by pyruvate kinase: pyk.
* dADP <=> dAMP. ATP + dAMP <=> ADP + dADP (R01547, EC 2.7.4.3). Catalysed by adenylate kinase: adk_1.
* dAMP <=> Deoxyadenosine. dAMP + H2O <=> Deoxyadenosine + Orthophosphate (R02088, EC 3.1.3.5). Catalysed by 5'-nucleotidase: nagD_1.
* Deoxyadenosine <=> Deoxyinosine. Deoxyadenosine + H2O <=> Deoxyinosine + Ammonia (R02556, EC 3.5.4.4). Catalysed by adenosine deaminase: add.
* Deoxyadenosine <=> Adenine. Deoxyadenosine + Orthophosphate <=> Adenine + 2-Deoxy-D-ribose 1-phosphate (R02557, EC 2.4.2.1). Catalysed by purine-nucleoside phosphorylase: punA.
* Dimethyl sulfone <=> Methanesulfonic acid. Dimethyl sulfone + 2 Reduced FMN + 2 Oxygen <=> Methanesulfonic acid + Formaldehyde + 2 FMN + 2 H2O (R10203, EC 1.14.14.35). Catalysed by dimethylsulfone monooxygenase: msuD_2 (MHAS_03377).
* Methanesulfonic acid <=> Sulfite. Methanesulfonic acid + NADH + H+ + Oxygen <=> Formaldehyde + NAD+ + Sulfite + H2O (R09513, EC 1.14.13.111). Catalysed by toluene monooxygenase system ferredoxin subunit: tmoC.
* Methanesulfonic acid <=> Sulfite. Methanesulfonic acid + Reduced FMN + Oxygen <=> FMN + Sulfite + H2O + Formaldehyde (R10206, EC 1.14.14.34, 1.14.14.5). Catalysed by FMN reductase: msuE (MHAS_03324); alkanesulfonate monooxygenase: ssuD_1 (MHAS_00127), msuD_1 (MHAS_01302).
* Cob(I)yrinate a,c diamide <=> Adenosyl cobyrinate a,c diamide. Cob(I)yrinate a,c diamide + ATP <=> Adenosyl cobyrinate a,c diamide + Triphosphate (R05220, EC 2.5.1.17). Catalysed by cob(I)alamin adenosyltransferase: MHAS_02698; cob(I)alamin adenosyltransferase: btuR.
* 1-(5'-Phosphoribosyl)-5-amino-4-imidazolecarboxamide <=> 5-Amino-4-imidazolecarboxyamide. 1-(5'-Phosphoribosyl)-5-amino-4-imidazolecarboxamide + Diphosphate <=> 5-Amino-4-imidazolecarboxyamide + 5-Phospho-alpha-D-ribose 1-diphosphate (R04378, EC 2.4.2.7). Catalysed by adenine phosphoribosyltransferase: apt.
* Inosine <=> Hypoxanthine. Inosine + H2O <=> Hypoxanthine + D-Ribose (R01770, EC 3.2.2.1). Catalysed by purine nucleosidase: rihA.
* Hypoxanthine <=> Deoxyinosine. Deoxyinosine + Orthophosphate <=> Hypoxanthine + 2-Deoxy-D-ribose 1-phosphate (R02748, EC 2.4.2.1). Catalysed by purine-nucleoside phosphorylase: punA.
* IMP <=> Hypoxanthine. IMP + Diphosphate <=> Hypoxanthine + 5-Phospho-alpha-D-ribose 1-diphosphate (R01132, EC 2.4.2.8). Catalysed by hypoxanthine phosphoribosyltransferase: hpt.
* IMP <=> GMP. IMP + Ammonia + NADP+ <=> GMP + NADPH + H+ (R01134, EC 1.7.1.7). Catalysed by GMP reductase: guaB1 (MHAS_01815).
* Dimethylallyl diphosphate <=> tRNA containing 6-isopentenyladenosine. Dimethylallyl diphosphate + tRNA adenine <=> Diphosphate + tRNA containing 6-isopentenyladenosine (R01122, EC 2.5.1.75). Catalysed by tRNA dimethylallyltransferase: miaA (MHAS_02362).
* 3-Methyl-2-oxobutanoic acid <=> L-Valine. L-Valine + Pyruvate <=> 3-Methyl-2-oxobutanoic acid + L-Alanine (R01215, EC 2.6.1.66). Catalysed by alanine-synthesizing transaminase: aspC_2.
* 3-Methyl-2-oxobutanoic acid <=> [Dihydrolipoyllysine-residue (2-methylpropanoyl)transferase] S-(2-methylpropanoyl)dihydrolipoyllysine. 3-Methyl-2-oxobutanoic acid + Enzyme N6-(lipoyl)lysine <=> [Dihydrolipoyllysine-residue (2-methylpropanoyl)transferase] S-(2-methylpropanoyl)dihydrolipoyllysine + CO2 (R01701, EC 1.2.4.4). Catalysed by 2-oxoisovalerate dehydrogenase E1 component subunit alpha: bkdA; 2-oxoisovalerate dehydrogenase E1 component subunit beta: bkdB; 2-oxoisovalerate dehydrogenase E1 component: bfmBAB.
* 2-Oxobutanoate <=> 2-(alpha-Hydroxypropyl)thiamine diphosphate. 2-Oxobutanoate + Thiamin diphosphate <=> 2-(alpha-Hydroxypropyl)thiamine diphosphate + CO2 (R10996, EC 1.2.4.4). Catalysed by 2-oxoisovalerate dehydrogenase E1 component subunit alpha: bkdA; 2-oxoisovalerate dehydrogenase E1 component subunit beta: bkdB; 2-oxoisovalerate dehydrogenase E1 component: bfmBAB.
* 2-(alpha-Hydroxypropyl)thiamine diphosphate <=> Enzyme N6-(S-propyldihydrolipoyl)lysine. 2-(alpha-Hydroxypropyl)thiamine diphosphate + Enzyme N6-(lipoyl)lysine <=> Enzyme N6-(S-propyldihydrolipoyl)lysine + Thiamin diphosphate (R10997, EC 1.2.4.4). Catalysed by 2-oxoisovalerate dehydrogenase E1 component subunit alpha: bkdA; 2-oxoisovalerate dehydrogenase E1 component subunit beta: bkdB; 2-oxoisovalerate dehydrogenase E1 component: bfmBAB.
* (S)-3-Methyl-2-oxopentanoic acid <=> [Dihydrolipoyllysine-residue (2-methylpropanoyl)transferase] S-(2-methylbutanoyl)dihydrolipoyllysine. (S)-3-Methyl-2-oxopentanoic acid + Enzyme N6-(lipoyl)lysine <=> [Dihydrolipoyllysine-residue (2-methylpropanoyl)transferase] S-(2-methylbutanoyl)dihydrolipoyllysine + CO2 (R04225, EC 1.2.4.4). Catalysed by 2-oxoisovalerate dehydrogenase E1 component subunit alpha: bkdA; 2-oxoisovalerate dehydrogenase E1 component subunit beta: bkdB; 2-oxoisovalerate dehydrogenase E1 component: bfmBAB.
* (S)-2-Methylbutanoyl-CoA <=> [Dihydrolipoyllysine-residue (2-methylpropanoyl)transferase] S-(2-methylbutanoyl)dihydrolipoyllysine. (S)-2-Methylbutanoyl-CoA + Enzyme N6-(dihydrolipoyl)lysine <=> CoA + [Dihydrolipoyllysine-residue (2-methylpropanoyl)transferase] S-(2-methylbutanoyl)dihydrolipoyllysine (R03174, EC 2.3.1.168). Catalysed by 2-oxoisovalerate dehydrogenase E2 component (dihydrolipoyl transacylase): bkdC.
* D-Fructose <=> D-Fructose 6-phosphate. ATP + D-Fructose <=> ADP + D-Fructose 6-phosphate (R00760, EC 2.7.1.4). Catalysed by fructokinase: scrK (MHAS_03410).
* D-Fructose 1-phosphate <=> Glycerone phosphate. D-Fructose 1-phosphate <=> Glycerone phosphate + D-Glyceraldehyde (R02568, EC 4.1.2.13). Catalysed by fructose-bisphosphate aldolase, class I: fda.
* beta-D-Glucose <=> beta-D-Glucose 6-phosphate. ATP + beta-D-Glucose <=> ADP + beta-D-Glucose 6-phosphate (R01600, EC 2.7.1.2). Catalysed by glucokinase: glkA.
* beta-D-Glucose <=> beta-D-Glucose 6-phosphate. Polyphosphate + beta-D-Glucose <=> Polyphosphate + beta-D-Glucose 6-phosphate (R02187, EC 2.7.1.63). Catalysed by polyphosphate glucokinase: ppgK.
* CTP <=> CMP. CTP + H2O <=> CMP + Diphosphate (R00515, EC 3.6.1.9, 3.6.1.-). Catalysed by nucleoside triphosphate diphosphatase: mazG; nucleoside triphosphate pyrophosphatase: MHAS_00488.
* CMP <=> Cytidine. CMP + H2O <=> Cytidine + Orthophosphate (R00511, EC 3.1.3.5). Catalysed by 5'-nucleotidase: nagD_1.
* Cytidine <=> Uridine. Cytidine + H2O <=> Uridine + Ammonia (R01878, EC 3.5.4.5). Catalysed by cytidine deaminase: cdd (MHAS_00437).
* CDP <=> CMP. ATP + CMP <=> ADP + CDP (R00512, EC 2.7.4.25). Catalysed by CMP/dCMP kinase: cmk (MHAS_01748).
* dCTP <=> dUTP. dCTP + H2O <=> dUTP + Ammonia (R02325, EC 3.5.4.13). Catalysed by dCTP deaminase: dcd (MHAS_04654).
* dUDP <=> dUMP. ATP + dUMP <=> ADP + dUDP (R02098, EC 2.7.4.9). Catalysed by dTMP kinase: tmk.
* L-Serine <=> L-Cysteine. L-Serine + Hydrogen sulfide <=> L-Cysteine + H2O (R00891, EC 4.2.1.22). Catalysed by cystathionine beta-synthase: cbs.
* L-Serine <=> 5,10-Methylenetetrahydromethanopterin. L-Serine + 5,6,7,8-Tetrahydromethanopterin <=> 5,10-Methylenetetrahydromethanopterin + Glycine + H2O (R09099, EC 2.1.2.1). Catalysed by glycine hydroxymethyltransferase: glyA.
* D-Glycerate <=> 2-Hydroxy-3-oxopropanoate. D-Glycerate + NAD+ <=> 2-Hydroxy-3-oxopropanoate + NADH + H+ (R01745, EC 1.1.1.60). Catalysed by 2-hydroxy-3-oxopropionate reductase: garR_1 (MHAS_00116).
* D-Glycerate <=> 2-Hydroxy-3-oxopropanoate. D-Glycerate + NADP+ <=> 2-Hydroxy-3-oxopropanoate + NADPH + H+ (R01747, EC 1.1.1.60). Catalysed by 2-hydroxy-3-oxopropionate reductase: garR_1.
* Chitobiose <=> N-Acetyl-D-glucosamine. Chitobiose + H2O <=> 2 N-Acetyl-D-glucosamine (R00022, EC 3.2.1.52). Catalysed by beta-N-acetylhexosaminidase: nagZ_1 (MHAS_00138), MHAS_04572.
* Uroporphyrinogen I <=> Coproporphyrinogen I. Uroporphyrinogen I <=> Coproporphyrinogen I + 4 CO2 (R04972, EC 4.1.1.37). Catalysed by uroporphyrinogen decarboxylase: hemE.
* Protoporphyrin <=> Magnesium protoporphyrin. ATP + Protoporphyrin + Magnesium cation + H2O <=> ADP + Orthophosphate + Magnesium protoporphyrin + 2 H+ (R03877, EC 6.6.1.1). Catalysed by magnesium chelatase subunit D: bchI_1 (MHAS_02436); magnesium chelatase subunit I: bchI_2 (MHAS_03371).
* Heme <=> Heme O. Heme + H2O + trans,trans-Farnesyl diphosphate <=> Heme O + Diphosphate (R07411, EC 2.5.1.141). Catalysed by heme o synthase: ctaB (MHAS_02146).
* Heme O <=> Heme A. Heme O + H2O + 2 Acceptor <=> Heme A + 2 Reduced acceptor (R07412, EC 1.17.99.9). Catalysed by heme a synthase: ctaA (MHAS_02143).
* Hydroxyproline <=> L-1-Pyrroline-3-hydroxy-5-carboxylate. Hydroxyproline + NAD+ <=> L-1-Pyrroline-3-hydroxy-5-carboxylate + NADH + H+ (R03291, EC 1.5.1.2). Catalysed by pyrroline-5-carboxylate reductase: proC_2.
* Hydroxyproline <=> L-1-Pyrroline-3-hydroxy-5-carboxylate. Hydroxyproline + NADP+ <=> L-1-Pyrroline-3-hydroxy-5-carboxylate + NADPH + H+ (R03293, EC 1.5.1.2). Catalysed by pyrroline-5-carboxylate reductase: proC_2.
* alpha-D-Ribose 1-phosphate <=> D-Ribose 5-phosphate (R01057, EC 5.4.2.2). Catalysed by phosphoglucomutase: pgm.
* UMP <=> UTP. UTP + H2O <=> UMP + Diphosphate (R00662, EC 3.6.1.9, 3.6.1.-). Catalysed by nucleoside triphosphate diphosphatase: mazG; nucleoside triphosphate pyrophosphatase: MHAS_00488.
* UMP <=> Uridine. UMP + H2O <=> Uridine + Orthophosphate (R00963, EC 3.1.3.5). Catalysed by 5'-nucleotidase: nagD_1.
* UMP <=> Uracil. UMP + Diphosphate <=> Uracil + 5-Phospho-alpha-D-ribose 1-diphosphate (R00966, EC 2.4.2.9). Catalysed by uracil phosphoribosyltransferase: upp (MHAS_00445); pyrimidine operon attenuation protein / uracil phosphoribosyltransferase: pyrR (MHAS_02192).
* Thiamin diphosphate <=> Thiamin monophosphate. Thiamin diphosphate + H2O <=> Thiamin monophosphate + Orthophosphate (R00615, EC 3.6.1.-). Catalysed by ribosome biogenesis GTPase / thiamine phosphate phosphatase: rsgA.
* Thiamin diphosphate <=> Thiamin triphosphate. Thiamin diphosphate + ADP <=> Thiamin triphosphate + AMP (R11319, EC 2.7.4.3). Catalysed by adenylate kinase: adk_1.
* Inositol 1-phosphate <=> myo-Inositol. Inositol 1-phosphate + H2O <=> myo-Inositol + Orthophosphate (R01185, EC 3.1.3.25). Catalysed by myo-inositol-1(or 4)-monophosphatase: impA, suhB.
* 1-Phosphatidyl-D-myo-inositol <=> Phosphatidyl-myo-inositol monomannoside. GDP-D-mannose + 1-Phosphatidyl-D-myo-inositol <=> GDP + Phosphatidyl-myo-inositol monomannoside (R12038, EC 2.4.1.345). Catalysed by phosphatidyl-myo-inositol alpha-mannosyltransferase: pimA_1 (MHAS_02272).
* Phosphatidyl-myo-inositol monomannoside <=> Triacylated phosphatidyl-myo-inositol monomannoside. Acyl-CoA + Phosphatidyl-myo-inositol monomannoside <=> CoA + Triacylated phosphatidyl-myo-inositol monomannoside (R12039, EC 2.3.1.265). Catalysed by phosphatidylinositol dimannoside acyltransferase: MHAS_02273.
* Triacylated phosphatidyl-myo-inositol monomannoside <=> Triacylated phosphatidyl-myo-inositol dimannoside. GDP-D-mannose + Triacylated phosphatidyl-myo-inositol monomannoside <=> GDP + Triacylated phosphatidyl-myo-inositol dimannoside (R12041, EC 2.4.1.346). Catalysed by phosphatidyl-myo-inositol dimannoside synthase: pimB (MHAS_01520).
* Phosphatidyl-myo-inositol monomannoside <=> Phosphatidyl-myo-inositol dimannoside. GDP-D-mannose + Phosphatidyl-myo-inositol monomannoside <=> GDP + Phosphatidyl-myo-inositol dimannoside (R12040, EC 2.4.1.346). Catalysed by phosphatidyl-myo-inositol dimannoside synthase: pimB.
* Phosphatidyl-myo-inositol dimannoside <=> Triacylated phosphatidyl-myo-inositol dimannoside. Acyl-CoA + Phosphatidyl-myo-inositol dimannoside <=> CoA + Triacylated phosphatidyl-myo-inositol dimannoside (R12042, EC 2.3.1.265). Catalysed by phosphatidylinositol dimannoside acyltransferase: MHAS_02273.
* Menaquinone <=> Menaquinol. Menaquinone + H+ + NADH <=> Menaquinol + NAD+ (R02964, EC 1.6.5.2). Catalysed by NAD(P)H dehydrogenase (quinone): pnpB (MHAS_01587).
* 2-Polyprenyl-6-methoxy-1,4-benzoquinone <=> 2-Polyprenyl-3-methyl-6-methoxy-1,4-benzoquinone. 2-Polyprenyl-6-methoxy-1,4-benzoquinone + S-Adenosyl-L-methionine <=> 2-Polyprenyl-3-methyl-6-methoxy-1,4-benzoquinone + S-Adenosyl-L-homocysteine (R08774). Catalysed by demethylmenaquinone methyltransferase / 2-methoxy-6-polyprenyl-1,4-benzoquinol methylase: menG_4.
* Links Ubiquinol and Ubiquinone. 2 Ubiquinol + Oxygen + 4 H+ <=> 2 Ubiquinone + 2 H2O + 4 H+ (R11325, EC 7.1.1.7). Catalysed by cytochrome bd ubiquinol oxidase subunit I: cydA (MHAS_02030); cytochrome bd ubiquinol oxidase subunit II: cydB (MHAS_02031).
* meso-2,6-Diaminoheptanedioate <=> UDP-N-acetylmuramoyl-L-alanyl-gamma-D-glutamyl-meso-2,6-diaminopimelate. ATP + UDP-N-acetylmuramoyl-L-alanyl-D-glutamate + meso-2,6-Diaminoheptanedioate <=> ADP + Orthophosphate + UDP-N-acetylmuramoyl-L-alanyl-gamma-D-glutamyl-meso-2,6-diaminopimelate (R02788, EC 6.3.2.13). Catalysed by UDP-N-acetylmuramoyl-L-alanyl-D-glutamate--2,6-diaminopimelate ligase: murE (MHAS_01542).
* UDP-N-acetylmuramoyl-L-alanyl-gamma-D-glutamyl-meso-2,6-diaminopimelate <=> UDP-N-acetylmuramoyl-L-alanyl-D-glutamyl-6-carboxy-L-lysyl-D-alanyl-D-alanine. ATP + UDP-N-acetylmuramoyl-L-alanyl-gamma-D-glutamyl-meso-2,6-diaminopimelate + D-Alanyl-D-alanine <=> ADP + Orthophosphate + UDP-N-acetylmuramoyl-L-alanyl-D-glutamyl-6-carboxy-L-lysyl-D-alanyl-D-alanine (R04617, EC 6.3.2.10). Catalysed by UDP-N-acetylmuramoyl-tripeptide--D-alanyl-D-alanine ligase: murF (MHAS_01543).
